AGORA2 Escherichia coli P0305260 2: Pyrimidine catabolism
Organism: Escherichia coli P0305260 2
12 reactions and 7 genes.

reaction | equation | compartment | EC | gene rule | PMID
CSND: Cytosine Deaminase | cytosine + H2O + H+ -> Ammonium + uracil | cytosol | 3.5.4.1 | ECP03052602_RS02640 | -
PYNP2r: Pyrimidine-Nucleoside Phosphorylase (Uracil) | phosphate + Uridine <-> alpha-D-Ribose 1-phosphate + uracil | cytosol | 2.4.2.2, 2.4.2.3 | ECP03052602_RS21505 | -
DUTPDP: DUTP Diphosphatase | dUTP + H2O -> dUMP + H+ + Diphosphate | cytosol | 3.6.1.-, 3.6.1.23, 3.6.1.9 | ECP03052602_RS20330 | -
NTD1: 5-Nucleotidase (dUMP) | dUMP + H2O -> Deoxyuridine + phosphate | cytosol | 3.1.3.5, 3.1.3.89 | ECP03052602_RS03405 or ECP03052602_RS15605 | -
MCSNAH1r: 5-Methylcytosine aminohydrolase | 5-Methylcytosine + H2O + H+ -> Ammonium + Thymine | cytosol | 3.5.4.1 | ECP03052602_RS02640 | -
TMDPP: Thymidine Phosphorylase | phosphate + Thymidine <-> 2-Deoxy-D-ribose 1-phosphate + Thymine | cytosol | 2.4.2.2, 2.4.2.4 | ECP03052602_RS24405 | -
NTD2: 5-Nucleotidase (UMP) | H2O + UMP -> phosphate + Uridine | cytosol | 3.1.3.5 | ECP03052602_RS03405 | -
NTD3: 5-Nucleotidase (dCMP) | dCMP + H2O -> Deoxycytidine + phosphate | cytosol | 3.1.3.5, 3.1.3.89 | ECP03052602_RS03405 | -
DCYTD: Deoxycytidine Deaminase | Deoxycytidine + H2O + H+ -> Deoxyuridine + Ammonium | cytosol | 3.5.4.5 | ECP03052602_RS12480 | -
NTD4: 5-Nucleotidase (CMP) | CMP + H2O -> Cytidine + phosphate | cytosol | 3.1.3.5, 3.1.3.91 | ECP03052602_RS03405 | -
CYTD: Cytidine Deaminase | Cytidine + H2O + H+ -> Ammonium + Uridine | cytosol | 3.5.4.5 | ECP03052602_RS12480 | -
NTD5: 5-Nucleotidase (dTMP) | dTMP + H2O -> phosphate + Thymidine | cytosol | 3.1.3.35, 3.1.3.5, 3.1.3.89 | ECP03052602_RS03405 | -